One subsystem of mycoides_protein (tomstoten/bionetwork_project), a genome-scale metabolic model of an organism or community that the file does not name: 4 reactions and 4 genes.
The model file names no subsystems; reactions are grouped by the subsystem or pathway that their identifiers have in BiGG, VMH, KEGG or MetaCyc, so a group may be only a fragment of its pathway.
The model names genes by KEGG entries, such as mml:MLC_2350. These are probably homologs, not this organism's own genes.

reaction | equation | compartment | EC | gene rule | PMID
Rxnqt-4191.D | Thiamine phosphate + H2O => Thiamin + Phosphate + H+ | cytosol | 3.1.3.-, 3.1.3.100, 3.1.3.2 | mml:MLC_2350 or psuu:Psuf_007680 | -
Thiamine Pyrophosphokinase | ATP + Thiamin <=> AMP + TPP + H+ | cytosol | 2.7.6.2 | mmym:MMS_A0334 | -
Thiamin Diphosphate Phosphohydrolase | TPP + H2O <=> Phosphate + H+ + Thiamine phosphate | cytosol | 3.6.1.15 | mml:MLC_2350 or psuu:Psuf_007680 | -
ATP:thiamine phosphotransferase | ADP + Thiamine phosphate => ATP + Thiamin | cytosol | 2.7.1.89 | mcac:MCCP01_0997 | -

Subsystem: Thiamine metabolism